UMP biosynthesis I in an organism or community that the file does not name
Subsystem of MAG9 (Sahak212/metabolic_models), a genome-scale metabolic model of an organism or community that the file does not name. It holds 9 reactions and 6 genes.

- H2O + L-Glutamine => NH3 + L-Glutamate in the cytosol. L-Glutamine amidohydrolase (EC 6.3.5.5, 2.7.2.9), encoded by contig_201_pilon_pilon_524757_527957 and contig_201_pilon_pilon_523621_524664 and contig_201_pilon_pilon_285994_286671. KEGG R00256; MetaNetX MNXR100030.
- H2O + 2 ATP + L-Glutamine + H2CO3 => Phosphate + 2 H+ + 2 ADP + L-Glutamate + Carbamoylphosphate in the cytosol. hydrogen-carbonate:L-glutamine amido-ligase (ADP-forming, carbamate-phosphorylating) (EC 6.3.5.5, 2.7.2.9), encoded by contig_201_pilon_pilon_524757_527957 and contig_201_pilon_pilon_523621_524664. KEGG R00575; MetaNetX MNXR96485.
- Carbamoylphosphate + L-Aspartate <=> Phosphate + H+ + N-Carbamoyl-L-aspartate in the cytosol. Carbamoyl-phosphate:L-aspartate carbamoyltransferase (EC 2.1.3.2), no gene assigned. KEGG R01397; MetaNetX MNXR96080.
- H2O + S-Dihydroorotate <=> H+ + N-Carbamoyl-L-aspartate in the cytosol. (S)-Dihydroorotate amidohydrolase (EC 3.5.2.3), encoded by contig_201_pilon_pilon_522292_523560. KEGG R01993; MetaNetX MNXR97428.
- NH3 + 2 ATP + H2CO3 => Phosphate + 2 H+ + 2 ADP + Carbamoylphosphate in the cytosol. rxn07456 (EC 6.3.5.5, 2.7.2.9), encoded by contig_201_pilon_pilon_524757_527957 and contig_201_pilon_pilon_523621_524664. KEGG R07641; MetaNetX MNXR96486.
- S-Dihydroorotate + Ubiquinone-8 => Orotate + Ubiquinol-8 in the cytosol. (S)-dihydroorotate:quinone oxidoreductase (EC 1.3.98.1, 1.3.3.1), no gene assigned.
- PRPP + Orotate => PPi + H+ + Orotidylic acid in the cytosol. Orotidine-5'-phosphate:diphosphate phospho-alpha-D-ribosyl-transferase (EC 2.4.2.10), encoded by contig_201_pilon_pilon_530415_530981. KEGG R01870; MetaNetX MNXR102231.
- H+ + Orotidylic acid => CO2 + UMP in the cytosol. orotidine-5'-phosphate carboxy-lyase (UMP-forming) (EC 4.1.1.23), encoded by contig_201_pilon_pilon_529714_530400. KEGG R00965; MetaNetX MNXR102190.
- PRPP + 5-FU => PPi + 5-Fluorouridine monophosphate in the cytosol. 5-fluorouridine monophosphate:diphosphate phospho-alpha-D-ribosyl-transferase (EC 2.4.2.10), encoded by contig_201_pilon_pilon_530415_530981. KEGG R08231; MetaNetX MNXR95071.

Genes: contig_201_pilon_pilon_524757_527957, contig_201_pilon_pilon_523621_524664, contig_201_pilon_pilon_285994_286671, contig_201_pilon_pilon_529714_530400, contig_201_pilon_pilon_530415_530981, contig_201_pilon_pilon_522292_523560